Pyruvate metabolism in Helicobacter pylori Puno135
Subsystem of AGORA2 Helicobacter pylori Puno135, a genome-scale metabolic model of Helicobacter pylori Puno135, version 2.01. It holds 9 reactions and 17 genes.
Reactions are grouped by the subsystem they have in other AGORA2 strains.

1. Acetyl-CoA:carbon-dioxide ligase (ADP-forming) (ACCOACL), EC 6.4.1.2
   Acetyl-CoA + Carboxybiotin-carboxyl-carrier protein -> Holocarboxylase (biotin covalent bound to Lys residue of apoC) + Malonyl-CoA  (cytoplasm)
   Genes: HPPN135_RS04620 and HPPN135_RS02670

2. acetate kinase (ACKr), EC 2.7.2.1
   Acetate + ATP <-> Acetyl phosphate + ADP  (cytoplasm)
   Genes: HPPN135_RS04380 or WP_000404854.1

3. phosphotransacetylase (PTAr), EC 2.3.1.8
   Acetyl-CoA + phosphate <-> Acetyl phosphate + CoA  (cytoplasm)
   Genes: WP_001161796.1 or HPPN135_RS04385

4. Acyl-CoA hydrolase (ACOAH)
   Acyl coenzyme A + H2O <-> R total + CoA + 2 H+  (cytoplasm)
   Genes: HPPN135_RS04320

5. (R)-Acetoin racemase (ACTNR)
   (R)-Acetoin <-> (S)-Acetoin  (cytoplasm)
   Genes: HPPN135_RS07640 or WP_000861455.1

6. (S)-alpha-hydroxyglutarate dehydrogenase (AHGDH)
   NAD+ + (S)-2-Hydroxyglutarate <-> 2-Oxoglutarate + H+ + NADH  (cytoplasm)
   Genes: WP_000285140.1 or HPPN135_RS00480

7. alcohol dehydrogenase (glycerol) (ALCD19), EC 1.1.1.1
   D-Glyceraldehyde + H+ + NADH <-> Glycerol + NAD+  (cytoplasm)
   Genes: HPPN135_RS05495

8. Pyruvate-flavodoxin oxidoreductase (EC 1.2.7.-) (POR4), EC 1.2.7.1
   Acetyl-CoA + CO2 + Reduced ferredoxin <-> CoA + Oxidized ferredoxin + H+ + Pyruvate  (cytoplasm)
   Genes: HPPN135_RS05520 or HPPN135_RS05535 or HPPN135_RS05530 or HPPN135_RS05525

9. 2-aceto-2-hydroxybutanoate synthase (ACHBS), EC 2.2.1.6
   2-Oxobutanoate + H+ + Pyruvate -> (S)-2-Aceto-2-hydroxybutanoate + CO2  (cytoplasm)
   Genes: WP_000750999.1

Genes: HPPN135_RS04620, HPPN135_RS02670, WP_000750999.1, HPPN135_RS04380, WP_000404854.1, HPPN135_RS04320, HPPN135_RS07640, WP_000861455.1, WP_000285140.1, HPPN135_RS00480, HPPN135_RS05495, HPPN135_RS05520, HPPN135_RS05535, HPPN135_RS05530, HPPN135_RS05525, WP_001161796.1, HPPN135_RS04385